De Novo Triacylglycerol Biosynthesis TG(20:1(11Z)/22:6(4Z,7Z,10Z,13Z,16Z,19Z)/20:1(11Z)) (SMP0155585, PW157254)

Organism: Bos taurus
Category: Metabolite Pathway / Metabolic
Propagated by homology from SMP0022978

Summary
A triglyceride (TG, triacylglycerol, TAG, or triacylglyceride) is an ester derived from glycerol and three fatty acids. Triglycerides are the main constituents of body fat in humans and other animals, as well as vegetable fat. They are also present in the blood to enable the bidirectional transference of adipose fat and blood glucose from the liver, and are a major component of human skin oils. (Wikipedia) De novo biosynthesis of triglycerides is also known as the phosphatidic acid pathway, and it is mainly associated with the liver and adipose tissue. All membrane-localized enzymes are coloured dark green in the image. First, dihydroxyacetone phosphate (or glycerone phosphate) from glycolysis is used by the cytosolic enzyme glycerol-3-phosphate dehydrogenase [NAD(+)] to synthesize sn-glycerol 3-phosphate. Second, the mitochondrial outer membrane enzyme glycerol-3-phosphate acyltransferase esterifies an acyl-group to the sn-1 position of sn-glycerol 3-phosphate to form 1-acyl-sn-glycerol 3-phosphate (lysophosphatidic acid or LPA). The next three steps are localized to the endoplasmic reticulum membrane. The enzyme 1-acyl-sn-glycerol-3-phosphate acyltransferase converts LPA into phosphatidic acid (1,2-diacyl-sn-glycerol 3-phosphate) by esterifying an acyl-group to the sn-2 position of the glycerol backbone. Next, magnesium-dependent phosphatidate phosphatase catalyzes the conversion of phosphatidic acid into diacylglycerol. Last, the enzyme diacylglycerol O-acyltransferase synthesizes triacylglycerol from diacylglycerol and a fatty acyl-CoA.

Proteins
Glycerol-3-phosphate dehydrogenase [NAD(+)], cytoplasmic (GPD1, Q5EA88)

Metabolites
Coenzyme A; DG(20:1(11Z)/22:6(4Z,7Z,10Z,13Z,16Z,19Z)/0:0); Dihydroxyacetone phosphate; Docosahexaenoyl-CoA; Glycerol 3-phosphate; Gondoyl-CoA; Hydrogen Ion; LysoPA(20:1(11Z)/0:0); NAD; NADH; PA(20:1(11Z)/22:6(4Z,7Z,10Z,13Z,16Z,19Z)); Phosphate; TG(20:1(11Z)/22:6(4Z,7Z,10Z,13Z,16Z,19Z)/20:1(11Z)); Water

Reactions among these elements
1. Dihydroxyacetone phosphate + NADH => Glycerol 3-phosphate + NAD; enzyme: Glycerol-3-phosphate dehydrogenase [NAD(+)], cytoplasmic (GPD1)
2. Gondoyl-CoA + Glycerol 3-phosphate => Coenzyme A + LysoPA(20:1(11Z)/0:0); enzyme: Glycerol-3-phosphate acyltransferase (GNPAT)
3. LysoPA(20:1(11Z)/0:0) + Docosahexaenoyl-CoA => Coenzyme A + PA(20:1(11Z)/22:6(4Z,7Z,10Z,13Z,16Z,19Z)); enzyme: 1-Acyl-sn-glycerol-3-phosphate acyltransferase (AGPAT1)
4. PA(20:1(11Z)/22:6(4Z,7Z,10Z,13Z,16Z,19Z)) + Water => DG(20:1(11Z)/22:6(4Z,7Z,10Z,13Z,16Z,19Z)/0:0) + Phosphate; enzyme: Phosphatidate phosphatase
5. DG(20:1(11Z)/22:6(4Z,7Z,10Z,13Z,16Z,19Z)/0:0) + Gondoyl-CoA => TG(20:1(11Z)/22:6(4Z,7Z,10Z,13Z,16Z,19Z)/20:1(11Z)) + Coenzyme A; enzyme: Diacylglycerol O-acyltransferase

References
PMID 16305752, PMID 16276094, PMID 11860120, PMID 19393038, PMID 11827942, PMID 12077321